Valine, leucine and isoleucine degradation in [Clostridium] sp. CAG:354 28 25 (metagenomic species pangenome msp_0222)
Subsystem of Gut microbiome atlas model msp_0222, a genome-scale metabolic model of [Clostridium] sp. CAG:354 28 25 (metagenomic species pangenome msp_0222). It holds 5 reactions.
The model file names no subsystems; reactions are grouped by the subsystem or pathway that their identifiers have in BiGG, VMH, KEGG or MetaCyc, so a group may be only a fragment of its pathway.

1. (R)-2-Methyl-3-oxopropanoyl-CoA CoA-carbonylmutase (rxn00602), EC 5.4.99.2
   L-methylmalonyl-CoA <-> Succinyl-CoA  (cytosol)

2. (R)-2-Methyl-3-oxopropanoyl-CoA 2-epimerase (rxn01996), EC 5.1.99.1
   L-methylmalonyl-CoA <-> D-methylmalonyl-CoA  (cytosol)

3. 3-methyl-2-oxobutanoate:ferredoxin oxidoreductase(decarboxylating (rxn13962), EC 1.2.7.7
   CoA + 3-Methyl-2-oxobutanoate + 2 Oxidizedferredoxin <-> CO2 + H+ + Isobutyryl-CoA + 2 Reducedferredoxin  (cytosol)

4. (S)-3-methyl-2-oxopentanoate:ferredoxin oxidoreductase(decarboxylating (rxn14109), EC 1.2.7.7
   CoA + 3MOP + 2 Oxidizedferredoxin <-> CO2 + H+ + 2-Methylbutyryl-CoA + 2 Reducedferredoxin  (cytosol)

5. 4-methyl-2-oxopentanoate:ferredoxin oxidoreductase (decarboxylating (rxn14152), EC 1.2.7.7
   CoA + 4MOP + 2 Oxidizedferredoxin <-> CO2 + H+ + Isovaleryl-CoA + 2 Reducedferredoxin  (cytosol)